Pathway: Butanoate metabolism - Achromobacter xylosoxidans NBRC 15126 = ATCC 27061
KEGG pathway axn00650
Organism: Achromobacter xylosoxidans NBRC 15126 = ATCC 27061 (Prokaryotes > Bacteria > Betaproteobacteria > Achromobacter)
Derived from the reference map by orthology, which does not show that the pathway is active here.
Only part of this genome's gene assignments is listed here.
Class: Metabolism > Carbohydrate metabolism

GABA (gamma-Aminobutyrate) shunt (module M00027, partly present):
(1) L-Glutamate => 4-Aminobutanoate. Reaction R00261.
(2) 4-Aminobutanoate <=> Succinate semialdehyde. 4-Aminobutanoate + 2-Oxoglutarate <=> Succinate semialdehyde + L-Glutamate (R01648, EC 2.6.1.19). Catalysed by 4-aminobutyrate aminotransferase: AX27061_4326.
(3) Succinate semialdehyde => Succinate. Succinate semialdehyde + NAD+ + H2O <=> Succinate + NADH + H+ (R00713, EC 1.2.1.16). Catalysed by succinate-semialdehyde dehydrogenase / glutarate-semialdehyde dehydrogenase: AX27061_3646, AX27061_4327, AX27061_5995. Alternatively: Succinate semialdehyde + NADP+ + H2O <=> Succinate + NADPH + H+ (R00714, EC 1.2.1.16, 1.2.1.79). Catalysed by succinate-semialdehyde dehydrogenase / glutarate-semialdehyde dehydrogenase: AX27061_3646, AX27061_4327, AX27061_5995.

Ketone body biosynthesis, acetyl-CoA => acetoacetate/3-hydroxybutyrate/acetone (module M00088, partly present):
(1) Acetyl-CoA <=> Acetoacetyl-CoA. 2 Acetyl-CoA <=> CoA + Acetoacetyl-CoA (R00238, EC 2.3.1.9). Catalysed by acetyl-CoA C-acetyltransferase: AX27061_0112, AX27061_0119, AX27061_2310, AX27061_3311, AX27061_4084, AX27061_4091, AX27061_4354, AX27061_4634.
(2) Acetoacetyl-CoA + Acetyl-CoA => (S)-3-Hydroxy-3-methylglutaryl-CoA. Reaction R01978.
(3) (S)-3-Hydroxy-3-methylglutaryl-CoA => Acetoacetate + Acetyl-CoA. (S)-3-Hydroxy-3-methylglutaryl-CoA <=> Acetyl-CoA + Acetoacetate (R01360, EC 4.1.3.4). Catalysed by hydroxymethylglutaryl-CoA lyase: AX27061_5490.
(4) Acetoacetate <=> (R)-3-Hydroxybutanoate. (R)-3-Hydroxybutanoate + NAD+ <=> Acetoacetate + NADH + H+ (R01361, EC 1.1.1.30). Catalysed by 3-hydroxybutyrate dehydrogenase: AX27061_1279, AX27061_5825.
(5) From the product of step 3: Acetoacetate => Acetone. Reaction R01366.

Further reactions:
- Succinate <=> Fumarate. Quinone + Succinate <=> Hydroquinone + Fumarate (R02164, EC 1.3.5.1). Catalysed by succinate dehydrogenase flavoprotein subunit: AX27061_1538; succinate dehydrogenase iron-sulfur subunit: AX27061_1539; succinate dehydrogenase cytochrome b subunit: AX27061_1536; succinate dehydrogenase membrane anchor subunit: AX27061_1537.
- (R)-Malate <=> Pyruvate. (R)-Malate + NAD+ <=> Pyruvate + CO2 + NADH + H+ (R00215, EC 1.1.1.83). Catalysed by tartrate dehydrogenase/decarboxylase / D-malate dehydrogenase: AX27061_1926, AX27061_4599.
- Pyruvate => (S)-2-Acetolactate. (S)-2-Acetolactate + CO2 <=> 2 Pyruvate (R00226, EC 2.2.1.6). Catalysed by acetolactate synthase I/II/III large subunit: AX27061_0830, AX27061_3166; acetolactate synthase I/III small subunit: AX27061_1283.
- Butanoyl-CoA => Crotonoyl-CoA. Butanoyl-CoA + FAD <=> FADH2 + Crotonoyl-CoA (R01175, EC 1.3.8.1). Catalysed by butyryl-CoA dehydrogenase: AX27061_2597.
- Crotonoyl-CoA => Butanoyl-CoA. Butanoyl-CoA + NAD+ <=> Crotonoyl-CoA + NADH + H+ (R01171, EC 1.3.1.44). Catalysed by enoyl-[acyl-carrier protein] reductase / trans-2-enoyl-CoA reductase (NAD+): AX27061_2665.
- Crotonoyl-CoA <=> (S)-3-Hydroxybutanoyl-CoA. (S)-3-Hydroxybutanoyl-CoA <=> Crotonoyl-CoA + H2O (R03026, EC 4.2.1.17). Catalysed by enoyl-CoA hydratase: AX27061_0400; 3-hydroxyacyl-CoA dehydrogenase / enoyl-CoA hydratase / 3-hydroxybutyryl-CoA epimerase: AX27061_4355.
- (S)-3-Hydroxybutanoyl-CoA <=> Acetoacetyl-CoA. (S)-3-Hydroxybutanoyl-CoA + NAD+ <=> Acetoacetyl-CoA + NADH + H+ (R01975, EC 1.1.1.35). Catalysed by 3-hydroxyacyl-CoA dehydrogenase / enoyl-CoA hydratase / 3-hydroxybutyryl-CoA epimerase: AX27061_4355; 3-hydroxyacyl-CoA dehydrogenase: AX27061_3310.
- (S)-3-Hydroxybutanoyl-CoA <=> Acetoacetyl-CoA. (S)-3-Hydroxybutanoyl-CoA + NADP+ <=> Acetoacetyl-CoA + NADPH + H+ (R01976, EC 1.1.1.157). Catalysed by 3-hydroxybutyryl-CoA dehydrogenase: AX27061_2264, AX27061_4044, AX27061_5615.
- (S)-3-Hydroxybutanoyl-CoA <=> (R)-3-Hydroxybutanoyl-CoA (R03276, EC 5.1.2.3). Catalysed by 3-hydroxyacyl-CoA dehydrogenase / enoyl-CoA hydratase / 3-hydroxybutyryl-CoA epimerase: AX27061_4355.
- (R)-3-Hydroxybutanoyl-CoA <=> Acetoacetyl-CoA. (R)-3-Hydroxybutanoyl-CoA + NADP+ <=> Acetoacetyl-CoA + NADPH + H+ (R01977, EC 1.1.1.36). Catalysed by acetoacetyl-CoA reductase: AX27061_1329, AX27061_1571, AX27061_5428.
- Poly-beta-hydroxybutyrate <=> (R)-3-((R)-3-Hydroxybutanoyloxy)butanoate. Poly-beta-hydroxybutyrate + H2O <=> Poly[(R)-3-hydroxybutanoate]x + (R)-3-((R)-3-Hydroxybutanoyloxy)butanoate (R05118, EC 3.1.1.75). Catalysed by poly(3-hydroxybutyrate) depolymerase: AX27061_1430.
- 2-Hydroxyglutarate <=> 2-Hydroxyglutaryl-CoA. Acetyl-CoA + 2-Hydroxyglutarate <=> Acetate + 2-Hydroxyglutaryl-CoA (R04000, EC 2.8.3.12). Catalysed by glutaconate CoA-transferase, subunit B: AX27061_4372.
- Succinyl-CoA <=> Succinate. Succinyl-CoA + Acetate <=> Acetyl-CoA + Succinate (R10343, EC 2.8.3.18). Catalysed by succinyl-CoA:acetate CoA-transferase: AX27061_4685.
